1395125.3 (emmamglass/ProbioticsAndWomensHealth), a genome-scale metabolic model of Segatella salivae F0493: subsystems with one or two reactions
The model file names no subsystems; reactions are grouped by the subsystem or pathway that their identifiers have in BiGG, VMH, KEGG or MetaCyc, so a group may be only a fragment of its pathway.
Gene identifiers with a prefix, such as mvn:Mevan_1152, appear to be sequence matches in KEGG and can belong to other species.

- Ethyne + H2O + ATP + H+ + Reducedferredoxin <=> Ethylene + ADP + Phosphate + Oxidizedferredoxin in the cytosol. Reduced Ferredoxin:Acetylene Oxidoreductase (Atp-Hydrolysing) (EC 1.18.6.1), encoded by mvn:Mevan_1152 or fva:FV113G1_32030.
Subsystem: Chloroalkane and chloroalkene degradation

- Molybdate + 5'-O-{[({[(5aR,8R,9aR)-2-amino-4-oxo-6-sulfanyl-7-sulfido-3,5,5a,8,9a,10-hexahydro-4H-pyrano[3,2-g]pteridin-8-yl]methoxy}phosphinato)oxy]phosphinato}adenosine + H+ <=> Mo-molybdopterin + AMP + H2O in the cytosol. Adenylyl-Molybdopterin:Molybdate Molybdate Transferase (Amp-Forming) (EC 2.10.1.1), encoded by aai:AARI_04680 or iva:Isova_2221.
Subsystem: molybdenum cofactor biosynthesis

- 3-Ketolactose + H2O <=> beta-D-Glucose + 3-Keto-beta-D-galactose in the cytosol. 3-Ketolactose Hydrolase (EC 3.2.1.23), encoded by poc:NCTC13071_00467 or lrs:PX52LOC_03356 or psn:Pedsa_3402 or pfus:ADJ77_11640 or poc:NCTC13071_02040 or fgg:FSB75_17425 or poc:NCTC13071_00828 or pgm:PGRAT_12305 or alus:STSP2_02529.
Subsystem: lactose degradation II

- D-Ribulose5-phosphate <=> D-Arabinose5-phosphate in the cytosol. D-Arabinose-5-Phosphate Aldose-Ketose-Isomerase (EC 5.3.1.13), encoded by poc:NCTC13071_01897.
Subsystem: superpathway of (Kdo)2-lipid A biosynthesis

- 1-Radyl-2-acyl-sn-glycero-3-phosphocholine + H2O <=> Carboxylic acid + 1-Alkyl-sn-glycero-3-phosphocholine + H+ in the cytosol. Plasmanylcholine 2-acylhydrolase (EC 3.1.1.4), encoded by ome:OLMES_3852.
- Plasmenylethanolamine + H2O <=> 1-Alkenylglycerophosphoethanolamine + Carboxylic acid + H+ in the cytosol. Plasmenylethanolamine 2-acylhydrolase (EC 3.1.1.4), encoded by ome:OLMES_3852.
Subsystem: Ether lipid metabolism

- Cholesterol ester + H2O <=> Cholesterol + Carboxylic acid + H+ in the cytosol. cholesterol ester acylhydrolase (EC 3.1.1.13), encoded by ome:OLMES_3852.
Subsystem: Steroid biosynthesis

- 3-Fumarylpyruvate + H2O => Fumarate + Pyruvate + H+ in the cytosol. 3-Fumarylpyruvate Fumarylhydrolase (EC 3.7.1.-, 3.7.1.20, 3.7.1.5), encoded by bfb:VU15_18020.
Subsystem: Tyrosine metabolism

- N-Cyclohexylformamide + H+ <=> Cyclohexyl isocyanide + H2O in the cytosol. N-cyclohexylformamide hydro-lyase (EC 4.2.1.103), encoded by cyp:PCC8801_2269 or aba:Acid345_2446 or rgl:CS053_12030.
- 2-Oxepanone + H2O => 6-Hydroxyhexanoate + H+ in the cytosol. epsilon-Caprolactone lactonohydrolase (EC 3.1.1.-, 3.1.1.17), encoded by add:HUW48_06260.
Subsystem: Caprolactam degradation

- FMN + (S)-4-Hydroxymandelate <=> FMNH2 + 4-Hydroxybenzoylformate in the cytosol. rxn04482, encoded by fgo:C4N16_05810.
Subsystem: Biosynthesis of vancomycin group antibiotics

- o-Aminomuconate + H2O => 4-Oxalocrotonate + NH3 in the cytosol. 2-Aminomuconate Aminohydrolase (EC 3.5.99.5), encoded by ag:BAB03536.
- Indole-3-acetamide + H2O => Indoleacetate + NH3 in the cytosol. Indole Acetamide Hydrolase (EC 3.5.1.4), encoded by lagg:B0E33_10030.
Subsystem: Tryptophan metabolism

- Clavulanate-9-aldehyde + NADPH + H+ <=> Clavulanate + NADP in the cytosol. clavulanate:NADP+ oxidoreductase, encoded by sclf:BB341_07840.
Subsystem: Clavulanic acid biosynthesis

- Vestitone + NADP <=> 2'-Hydroformononetin + NADPH + 2 H+ in the cytosol. 2',7-dihydroxy-4',5'-methylenedioxyisoflavone reductase (EC 1.3.1.45), encoded by dov:DSCO28_71380.
Subsystem: Isoflavonoid biosynthesis

- Acrylamide + H2O => Acrylate + NH3 in the cytosol. Acrylamidase (EC 3.5.1.4), encoded by lagg:B0E33_10030.
Subsystem: Styrene degradation

- Benzamide + H2O => Benzoate + NH3 in the cytosol. Acylamide aminohydrolase (EC 3.5.1.4), encoded by lagg:B0E33_10030.
Subsystem: Aminobenzoate degradation

- H+ + H2CO3 <=> H2O + CO2 in the cytosol. Carbonic acid hydro-lyase (EC 4.2.1.1), encoded by bdo:EL88_21155.
Subsystem: cyanate degradation

- ATP + CoA + Propionate => PPi + AMP + H+ + Propionyl-CoA in the cytosol. Propionate--Coa Ligase (EC 6.2.1.1, 6.2.1.17), encoded by poc:NCTC13071_02536 or rch:RUM_09930.
Subsystem: beta-alanine biosynthesis II

- GM2 + H2O <=> N-Acetyl-beta-D-galactosamine + GM3 in the cytosol. N-Acetyl-D-galactosaminyl-(N-acetylneuraminyl)-D-galactosyl-D- glucosylceramide N-acetylhexosaminohydrolase (EC 3.2.1.52), encoded by mrub:DEO27_011505 or stv:V470_10735 or poc:NCTC13071_00898 or gdj:Gdia_1396 or poc:NCTC13071_00180 or bcac:CGC64_08295 or pro:HMPREF0669_00835.
Subsystem: Glycosphingolipid biosynthesis - ganglio series

- 5-Hydroxyferuloyl-CoA + S-Adenosyl-L-methionine <=> Sinapoyl-CoA + S-Adenosyl-homocysteine + H+ in the cytosol. S-Adenosyl-L-Methionine:Caffeoyl-Coa 3-O-Methyltransferase (EC 2.1.1.104), encoded by poc:NCTC13071_00529.
- beta-D-Glucosyl-2-coumarinate + H2O <=> 2-Coumarinate + beta-D-Glucose in the cytosol. Beta-D-Glucosyl-2-Coumarinate Glucohydrolase (EC 3.2.1.21), encoded by noa:BKM31_32915 or bcel:BcellWH2_02034 or poc:NCTC13071_00367 or poc:NCTC13071_00723 or lxy:O159_27230 or boa:Bovatus_01321 or bfs:BF9343_2818.
Subsystem: Phenylpropanoid biosynthesis

- dTDP-4-oxo-6-deoxy-D-glucose <=> TDP-3-keto-6-deoxy--alphaD-galactose in the cytosol. Dtdp-4-Dehydro-6-Deoxy-Alpha-D-Glucopyranose:Dtdp-3-Dehydro-6-Deoxy-Alpha-D-Galactopyranose Isomerase (EC 5.3.2.3), encoded by ag:AAS55720.
- dTDP-3-amino-3,6-dideoxy-alpha-D-galactopyranose + 2-Oxoglutarate <=> TDP-3-keto-6-deoxy--alphaD-galactose + L-Glutamate in the cytosol. Dtdp-3-Amino-3,6-Dideoxy-Alpha-D-Galactopyranose:2-Oxoglutarate Aminotransferase (EC 2.6.1.90), encoded by ag:AAS55722.
Subsystem: dTDP-3-acetamido-alpha-D-fucose biosynthesis

- Apoprotein + Octanoyl-ACP <=> Protein N6-(octanoyl)lysine + H+ + ACP in the cytosol. octanoyl-[acp]:protein N6-octanoyltransferase (EC 2.3.1.181), encoded by pgn:PGN_1131.
Subsystem: Lipoic acid metabolism

- NAD + FMNH2 <=> NADH + FMN + H+ in the cytosol. FMNH2:NAD+ oxidoreductase (EC 1.5.1.-, 1.5.1.29, 1.5.1.39), encoded by mpi:Mpet_2012 or poc:NCTC13071_02248.
- NADPH + FMN + H+ <=> NADP + FMNH2 in the cytosol. FMN reductase (EC 1.5.1.-, 1.5.1.29, 1.5.1.38), encoded by mpi:Mpet_2012 or poc:NCTC13071_02248.
Subsystem: Butirosin and neomycin biosynthesis

- CMP-KDO + kdo2-lipid iva <=> Kdo3-lipid IVA + CMP + H+ in the cytosol. Cmp-3-Deoxy-D-Manno-Oct-2-Ulosonate:(Kdo)2-Lipid Iva 3-Deoxy-D-Manno-Oct-2-Ulosonate Transferase [(2->8) Glycosidic Bond-Forming] (EC 2.4.99.14), encoded by hor:Hore_18890 or poc:NCTC13071_02495.
Subsystem: Kdo transfer to lipid IVA III (Chlamydia)

- UDP-N-acetylglucosamine + Undecaprenylphosphate <=> Undecaprenyl diphospho N-acetyl-glucosamine + UMP in the cytosol. Udp-N-Acetyl-D-Glucosamine:Undecaprenyl-Phosphate N-Acetyl-D-Glucosamine Phosphotransferase (EC 2.7.8.33), encoded by gur:Gura_3046 or ffa:FFWV33_16615 or dti:Desti_2538.
Subsystem: enterobacterial common antigen biosynthesis

- L-Gulonolactone + H2O <=> Gulonate + H+ in the cytosol. L-Gulono-1,4-lactone lactonohydrolase (EC 3.1.1.17, 3.1.1.25), encoded by add:HUW48_06260.
Subsystem: Ascorbate and aldarate metabolism

- 5-Fluoromuconolactone + H2O <=> F- + 2 H+ + Maleylacetate in the cytosol. 5-fluoromuconolactone lactonohydrolase (EC 3.1.1.45), encoded by thc:TCCBUS3UF1_17280.
- 4-Fluoromuconolactone + H2O <=> 2 H+ + F- + Maleylacetate in the cytosol. 4-fluoromuconolactone lactonohydrolase (EC 3.1.1.45), encoded by thc:TCCBUS3UF1_17280.
Subsystem: Fluorobenzoate degradation

- Cephalosporin C + H2O <=> Deacetylcephalosporin C + Acetate + H+ in the cytosol. Cephalosporin-C acetylhdrolase (EC 3.1.1.41), encoded by poc:NCTC13071_01505 or dys:G7050_02435.
Subsystem: Penicillin and cephalosporin biosynthesis

- 3-Oxostearoyl-CoA + NADPH + H+ <=> 3-Hydroxystearoyl-CoA + NADP in the cytosol. rxn07573 (EC 1.1.1.-), encoded by poc:NCTC13071_02106 or dwd:DSCW_59070 or poc:NCTC13071_01069.
Subsystem: Biosynthesis of unsaturated fatty acids

- Phosphate + Acetyl-CoA <=> Acetylphosphate + CoA in the cytosol. Acetyl-Coa:Phosphate Acetyltransferase (EC 2.3.1.8), encoded by poc:NCTC13071_02559.
- ATP + Acetate <=> ADP + Acetylphosphate in the cytosol. Acetate Kinase (Ec:2.7.2.1) (EC 2.7.2.15), encoded by poc:NCTC13071_02560.
Subsystem: Taurine and hypotaurine metabolism

- D-fructose-6-phosphate + Glyceraldehyde3-phosphate <=> D-Xylulose5-phosphate + D-Erythrose4-phosphate in the cytosol. Transketolase, Putative (EC 2.2.1.1), encoded by poc:NCTC13071_01634.
- D-Erythrose4-phosphate + Glycerone-phosphate <=> Sedoheptulose 1,7-bisphosphate in the cytosol. Sedoheptulose 1,7-Bisphosphate D-Glyceraldehyde-3-Phosphate-Lyase (EC 4.1.2.-, 4.1.2.13), encoded by poc:NCTC13071_02388.
Subsystem: Carbon fixation in photosynthetic organisms

- H2O + 3-phosphoadenylylsulfate => Phosphate + APS in the cytosol. 3'-Phospho-5'-Adenylyl Sulfate 3'-Phosphohydrolase (EC 3.1.3.7), encoded by poc:NCTC13071_02077.
- H2O + Homocysteine => NH3 + H+ + 2-Oxobutyrate + H2S in the cytosol. L-Homocysteine Hydrogen-Sulfide-Lyase (Deaminating; 2-Oxobutanoate-Forming) (EC 4.4.1.2), no gene assigned.
Subsystem: Sulfur metabolism

- DPG + H2O <=> Phosphate + 2-Phospho-D-glycerate in the cytosol. Mipp1 (EC 3.1.3.80), encoded by fmo:C4N19_07540 or fpp:FPB0191_00112.
Subsystem: Rapoport-Luebering glycolytic shunt

- 2-Trimethylaminoethylphosphonate + CTP <=> CMP-2-trimethylaminoethylphosphonate + PPi + H+ in the cytosol. CTP:choline-phosphate cytidylyltransferase (EC 2.7.7.15), encoded by poc:NCTC13071_00555.
- Fosfonet + H2O => Phosphate + Acetate + H+ in the cytosol. Phosphonoacetate phosphonohydrolase (EC 3.11.1.2), encoded by smaz:LH19_15825.
Subsystem: Phosphonate and phosphinate metabolism

- 3,5,7,9,11,13,15-Heptaoxo-hexadecanoyl-[acp] <=> 7,9,12-Octaketide intermediate 1 in the cytosol. R09259, encoded by kphy:AOZ06_32105.
Subsystem: Biosynthesis of type II polyketide backbone

- Dolichyl phosphate + H+ + GDP-mannose <=> Dolichyl phosphate D-mannose + GDP in the cytosol. GDPmannose:dolichyl-phosphate O-beta-D-mannosyltransferase (EC 2.4.1.83), encoded by bvo:Pan97_49090 or poc:NCTC13071_00328.
Subsystem: N-Glycan biosynthesis

- 15(S)-HPETE + 2 GSH => Oxidized glutathione + 15(S)-HETE + H2O in the cytosol. Glutathione: 15-HPETE oxidoreductase (EC 1.11.1.9), encoded by poc:NCTC13071_00275 or nde:NIDE1235 or bhf:C3V43_06810.
- 5(S)-HPETE + 2 GSH => 5-HETE + H2O + Oxidized glutathione in the cytosol. Glutathione: 5-HPETE oxidoreductase (EC 1.11.1.9), encoded by poc:NCTC13071_00275 or nde:NIDE1235 or bhf:C3V43_06810.
Subsystem: Arachidonic acid metabolism

- Perillyl alcohol + NAD <=> Perillaldehyde + NADH + H+ in the cytosol. Perillyl-alcohol:NAD+ oxidoreductase (EC 1.1.1.144), encoded by ag:AAC25032.
Subsystem: Limonene and pinene degradation

- O-Acetyl-L-serine + Selenide <=> Selenocysteine + Acetate in the cytosol. O3-Acetyl-L-serine acetate-lyase (adding hydrogen sulfide) (EC 2.5.1.47), encoded by pfla:Pflav_073950 or poc:NCTC13071_00297.
Subsystem: superpathway of seleno-compound metabolism

- Aminofructose 6-phosphate + ribose-5-phosphate <=> Iminoerythrose 4-phosphate + Sedoheptulose7-phosphate in the cytosol. 1-deoxy-1-imino-D-erythrose 4-phosphate synthase (EC 2.2.1.1), encoded by poc:NCTC13071_01634.
Subsystem: Biosynthesis of ansamycins

- Pyruvate + L-Aspartate4-semialdehyde => Dihydrodipicolinate + 2 H2O + H+ in the cytosol. L-Aspartate-4-Semialdehyde Hydro-Lyase (Adding Pyruvate And Cyclizing) (EC 4.2.1.52), no gene assigned.
Subsystem: L-lysine biosynthesis I

- Nitrite [extracellular] + Nitrate [extracellular] <=> Nitrate [cytosol] + Nitrite [cytosol]. Trans-Rxn0-239.Cp, no gene assigned.
Subsystem: nitrate reduction I (denitrification)

- 6 Oxidized-ferredoxins + 3 H2O + H2S <=> 6 Reduced-ferredoxins + 6 H+ + Sulfite in the cytosol. SULFITE-REDUCTASE-FERREDOXIN-RXN (EC 1.8.7.1), no gene assigned.
Subsystem: assimilatory sulfate reduction II

- 2 Fe2+ [extracellular] <=> 2 Fe2+ [cytosol]. RXN-9458.ce, no gene assigned.
Subsystem: iron reduction and absorption

- H2O + ATP + 7 H+ + N2 + 6 Reduced-flavodoxins <=> ADP + Phosphate + 2 NH3 + 6 Oxidized-flavodoxins in the cytosol. Reduced Flavodoxin:Dinitrogen Oxidoreductase (Atp-Hydrolysing) (EC 1.19.6.1), no gene assigned.
Subsystem: nitrogen fixation II (flavodoxin)

- 3 H+ + H2S + L-Aspartate4-semialdehyde + 2 Reduced-ferredoxins <=> H2O + Homocysteine + 2 Oxidized-ferredoxins in the cytosol. rxn41427_c (EC 2.8.1.m), no gene assigned.
Subsystem: L-methionine biosynthesis IV (archaea)